KBase model GCF_001278075.1: Porphyrin and chlorophyll metabolism
Organism: Streptomyces pristinaespiralis
36 reactions and 27 genes.
The model file names no subsystems; reactions are grouped by the subsystem or pathway that their identifiers have in BiGG, VMH, KEGG or MetaCyc, so a group may be only a fragment of its pathway.

reaction | equation | compartment | EC | gene rule | PMID
Uroporphyrinogen I carboxy-lyase | 4 H+ + UroporphyrinogenI ⇌ 4 CO2 + CoproporphyrinogenI | cytosol | 4.1.1.37 | SPRI_RS08735 | -
S-Adenosyl-L-methionine:precorrin-4 C20-methyltransferase | S-Adenosyl-L-methionine + Precorrin 2 ⇌ S-Adenosyl-homocysteine + H+ + Precorrin 3A | cytosol | 2.1.1.130 | SPRI_RS25535 | -
cobalt-precorrin-4 methyltransferase | S-Adenosyl-L-methionine + Cobalt-precorrin 4 ⇌ S-Adenosyl-homocysteine + H+ + Cobalt-precorrin 5 | cytosol | 2.1.1.133 | SPRI_RS25555 | -
S-adenosyl-L-methionine:precorrin-4 C11 methyltransferase | S-Adenosyl-L-methionine + Precorrin 4 ⇌ S-Adenosyl-homocysteine + H+ + Precorrin 5 | cytosol | 2.1.1.133 | SPRI_RS25555 | -
S-Adenosyl-L-methionine:precorrin-3B C17-methyltransferase | S-Adenosyl-L-methionine + Precorrin 3B ⇌ S-Adenosyl-homocysteine + 2 H+ + Precorrin 4 | cytosol | 2.1.1.131 | SPRI_RS28150 and SPRI_RS25535 | -
precorrin-3B C17-methyltransferase | S-Adenosyl-L-methionine + Cobalt-precorrin 3 ⇌ S-Adenosyl-homocysteine + Cobalt-precorrin 4 | cytosol | 2.1.1.131 | SPRI_RS28150 and SPRI_RS25535 | -
cobalt-precorrin 5A acylhydrolase | H2O + Cobalt-precorrin 5 ⇌ Acetaldehyde + Cobalt-precorrin 5B | cytosol | 3.7.1.12 | SPRI_RS28150 | -
5-aminolevulinate hydro-lyase (adding 5-aminolevulinate and cyclizing; porphobilinogen-forming) | 2 5-Aminolevulinate → 2 H2O + H+ + Porphobilinogen | cytosol | 4.2.1.24 | SPRI_RS16460 | -
porphobilinogen:(4-[2-carboxyethyl]-3-[carboxymethyl]pyrrol-2-yl)methyltransferase (hydrolysing) | H2O + 4 Porphobilinogen → 4 NH3 + Hydroxymethylbilane | cytosol | 2.5.1.61, 4.3.1.8 | SPRI_RS02690 and SPRI_RS16475 | -
Hydroxymethylbilane hydro-lyase(cyclizing) | Hydroxymethylbilane ⇌ H2O + UroporphyrinogenIII | cytosol | 4.2.1.75 | SPRI_RS16470 | -
Uroporphyrinogen-III carboxy-lyase | 4 H+ + UroporphyrinogenIII ⇌ 4 CO2 + CoproporphyrinogenIII | cytosol | 4.1.1.37 | SPRI_RS08735 | -
Coproporphyrinogen:oxygen oxidoreductase(decarboxylating) | O2 + 2 H+ + CoproporphyrinogenIII ⇌ 2 H2O + 2 CO2 + ProtoporphyrinogenIX | cytosol | 1.3.3.3 | SPRI_RS24640 | -
Protoporphyrinogen-IX:oxygen oxidoreductase | 3 O2 + 2 ProtoporphyrinogenIX ⇌ 6 H2O + 2 Protoporphyrin | cytosol | 1.3.3.4 | SPRI_RS08715 | -
protoheme ferro-lyase (protoporphyrin-forming) | Protoporphyrin + Fe2+ ⇌ Heme + 2 H+ | cytosol | 4.99.1.1 | SPRI_RS09985 | -
protoheme IX farnesyltransferase | H2O + Heme + Farnesyldiphosphate ⇌ PPi + H+ + hemeO | cytosol | 2.5.1.- | SPRI_RS27820 | -
L-threonine-O-3-phosphate carboxy-lyase | H+ + L-Threonine phosphate → CO2 + (R)-1-Aminopropan-2-yl phosphate | cytosol | 4.1.1.81 | SPRI_RS28145 | -
adenosylcobyric acid:(R)-1-aminopropan-2-yl phosphate ligase | ATP + (R)-1-Aminopropan-2-yl phosphate + Adenosylcobyric acid ⇌ ADP + Phosphate + H+ + Adenosyl cobinamide phosphate | cytosol | 6.3.1.10 | SPRI_RS28180 | -
Adenosyl cobinamide kinase | ATP + Adenosyl cobinamide ⇌ ADP + H+ + Adenosyl cobinamide phosphate | cytosol | 2.7.1.156 | SPRI_RS26455 | -
Adenosyl cobinamide phosphate guanyltransferase | GTP + Adenosyl cobinamide phosphate ⇌ PPi + H+ + Adenosylcobinamide-GDP | cytosol | 2.7.7.62 | SPRI_RS26455 | -
Adenosylcobalamin 5'-phosphate synthase | alpha-Ribazole + Adenosylcobinamide-GDP ⇌ H+ + GMP + Calomide | cytosol | 2.7.8.26 | SPRI_RS26440 | -
rxn04413 | GTP + Adenosyl cobinamide ⇌ GDP + H+ + Adenosyl cobinamide phosphate | cytosol | 2.7.1.156 | SPRI_RS26455 | -
(S)-4-Amino-5-oxopentanoate 4,5-aminomutase | 5-Aminolevulinate ⇌ L-Glutamate1-semialdehyde | cytosol | 5.4.3.8 | SPRI_RS09850 and SPRI_RS16310 | -
L-glutamate-semialdehyde: NADP+ oxidoreductase(L-glutamyl-tRNA(Glu)-forming) | NADPH + H+ + L-Glutamyl-tRNA-Glu ⇌ NADP + L-Glutamate1-semialdehyde + tRNA-Glu | cytosol | 1.2.1.70 | SPRI_RS16480 | -
L-Glutamate:tRNA(Glu) ligase (AMP-forming) | ATP + L-Glutamate + tRNA-Glu → PPi + AMP + H+ + L-Glutamyl-tRNA-Glu | cytosol | 6.1.1.17, 6.1.1.24 | SPRI_RS11340 | -
precorrin-8X methylmutase | 2 H+ + Cobalt-precorrin 8 ⇌ Cobyrinate | cytosol | 5.4.1.2, 5.4.99.60 | SPRI_RS25530 | -
cob(II)yrinic acid-a,c-diamide:FMN oxidoreductase | FMNH2 + 2 Cob(II)yrinate diamide ⇌ FMN + 3 H+ + 2 Cob(I)yrinate diamide | cytosol | 1.16.8.1 | SPRI_RS29840 | -
ATP:cob(I)yrinic acid-a,c-diamide Cobeta-adenosyltransferase | ATP + H+ + Cob(I)yrinate diamide ⇌ Triphosphate + Adenosyl cobyrinate diamide | cytosol | 2.5.1.17 | SPRI_RS28165 | -
ATP:cobinamide Cobeta-adenosyltransferase | ATP + H+ + Cobinamide ⇌ Triphosphate + Adenosyl cobinamide | cytosol | 2.5.1.17 | SPRI_RS28165 | -
adenosylcobyric acid:(R)-1-aminopropan-2-ol ligase (ADP-forming) | ATP + 1-Aminopropan-2-ol + Adenosylcobyric acid ⇌ ADP + Phosphate + H+ + Adenosyl cobinamide | cytosol | 6.3.1.10 | SPRI_RS28180 | -
adenosylcobyric acid synthase (glutamine-hydrolysing) | 4 H2O + 4 ATP + 4 L-Glutamine + Adenosyl cobyrinate diamide ⇌ 4 ADP + 4 Phosphate + 4 L-Glutamate + 4 H+ + Adenosylcobyric acid | cytosol | 6.3.5.10 | SPRI_RS28175 | -
Fe(II):oxygen oxidoreductase | O2 + 4 H+ + 4 Fe2+ ⇌ 2 H2O + 4 fe3 | cytosol | 1.16.3.1 | SPRI_RS33930 and SPRI_RS10470 | -
Nicotinate-nucleotide:dimethylbenzimidazole phospho-D-ribosyltransferase | Nicotinate ribonucleotide + Dimethylbenzimidazole ⇌ H+ + Niacin + alpha-Ribazole 5'-phosphate | cytosol | 2.4.2.21 | SPRI_RS29840 and SPRI_RS26450 | -
alpha-ribazole 5-phosphate phosphatase | H2O + alpha-Ribazole 5'-phosphate → Phosphate + alpha-Ribazole | cytosol | 3.1.3.73 | - | -
Precorrin 8X 11,12-methylmutase | 3 H+ + Precorrin 8 ⇌ Hydrogenobyrinate | cytosol | 5.4.1.2, 5.4.99.61 | SPRI_RS25530 | -
S-Adenosyl-L-methionine:uroporphyrin-III C-methyltransferase | NAD + Precorrin 2 → NADH + 2 H+ + Sirohydrochlorin | cytosol | 1.3.1.76 | - | -
S-Adenosyl-L-methionine:uroporphyrin-III C-methyltransferase | Sirohydrochlorin + Fe2+ → 2 H+ + Siroheme | cytosol | 4.99.1.4 | - | -

Genes: SPRI_RS08735, SPRI_RS25555, SPRI_RS28180, SPRI_RS25535, SPRI_RS02690, SPRI_RS16475, SPRI_RS16470, SPRI_RS28165, SPRI_RS11340, SPRI_RS16460, SPRI_RS28145, SPRI_RS26455, SPRI_RS09850, SPRI_RS16310, SPRI_RS28175, SPRI_RS25530, SPRI_RS27820, SPRI_RS28150, SPRI_RS29840, SPRI_RS24640, SPRI_RS26440, SPRI_RS08715, SPRI_RS33930, SPRI_RS10470, SPRI_RS26450, SPRI_RS16480, SPRI_RS09985